A KEGG organism pathway
Organism: Actinomyces sp. oral taxon 414 (Prokaryotes > Bacteria > Actinomycetota > Actinomyces)
Genes are placed on KEGG's reference pathway by orthology. The organism may not use every step.

Reaction sequence 1
(1) Acetyl-[acyl-carrier protein] + Malonyl-[acyl-carrier protein] => Acetoacetyl-[acp]. Acetyl-[acyl-carrier protein] + Malonyl-[acyl-carrier protein] <=> Acetoacetyl-[acp] + CO2 + Acyl-carrier protein (R04355, EC 2.3.1.179, 2.3.1.-). Catalysed by 3-oxoacyl-[acyl-carrier-protein] synthase II: AM609_07520; fatty acid synthase, bacteria type: AM609_06765.
(2) Acetoacetyl-[acp] => (3R)-3-Hydroxybutanoyl-[acyl-carrier protein]. (3R)-3-Hydroxybutanoyl-[acyl-carrier protein] + NADP+ <=> Acetoacetyl-[acp] + NADPH + H+ (R04533, EC 1.1.1.100, 2.3.1.-). Catalysed by 3-oxoacyl-[acyl-carrier protein] reductase: AM609_09355; fatty acid synthase, bacteria type: AM609_06765.
(3) (3R)-3-Hydroxybutanoyl-[acyl-carrier protein] => But-2-enoyl-[acyl-carrier protein]. (3R)-3-Hydroxybutanoyl-[acyl-carrier protein] <=> But-2-enoyl-[acyl-carrier protein] + H2O (R04428, EC 2.3.1.-). Catalysed by fatty acid synthase, bacteria type: AM609_06765.
(4) But-2-enoyl-[acyl-carrier protein] => Butyryl-[acp]. Butyryl-[acp] + NAD+ <=> But-2-enoyl-[acyl-carrier protein] + NADH + H+ (R04429, EC 2.3.1.-). Catalysed by fatty acid synthase, bacteria type: AM609_06765.
(5) Butyryl-[acp] + Malonyl-[acyl-carrier protein] => 3-Oxohexanoyl-[acp]. Butyryl-[acp] + Malonyl-[acyl-carrier protein] <=> 3-Oxohexanoyl-[acp] + CO2 + Acyl-carrier protein (R04952, EC 2.3.1.179, 2.3.1.-). Catalysed by 3-oxoacyl-[acyl-carrier-protein] synthase II: AM609_07520; fatty acid synthase, bacteria type: AM609_06765.
(6) 3-Oxohexanoyl-[acp] => (3R)-3-Hydroxyhexanoyl-[acyl-carrier protein]. (3R)-3-Hydroxyhexanoyl-[acyl-carrier protein] + NADP+ <=> 3-Oxohexanoyl-[acp] + NADPH + H+ (R04953, EC 1.1.1.100, 2.3.1.-). Catalysed by 3-oxoacyl-[acyl-carrier protein] reductase: AM609_09355; fatty acid synthase, bacteria type: AM609_06765.
(7) (3R)-3-Hydroxyhexanoyl-[acyl-carrier protein] => trans-Hex-2-enoyl-[acp]. (3R)-3-Hydroxyhexanoyl-[acyl-carrier protein] <=> trans-Hex-2-enoyl-[acp] + H2O (R04954, EC 2.3.1.-). Catalysed by fatty acid synthase, bacteria type: AM609_06765.
(8) trans-Hex-2-enoyl-[acp] => Hexanoyl-[acp]. Hexanoyl-[acp] + NAD+ <=> trans-Hex-2-enoyl-[acp] + NADH + H+ (R04955, EC 2.3.1.-). Catalysed by fatty acid synthase, bacteria type: AM609_06765.
(9) Hexanoyl-[acp] + Malonyl-[acyl-carrier protein] => 3-Oxooctanoyl-[acp]. Hexanoyl-[acp] + Malonyl-[acyl-carrier protein] <=> 3-Oxooctanoyl-[acp] + CO2 + Acyl-carrier protein (R04957, EC 2.3.1.179, 2.3.1.-). Catalysed by 3-oxoacyl-[acyl-carrier-protein] synthase II: AM609_07520; fatty acid synthase, bacteria type: AM609_06765.
(10) 3-Oxooctanoyl-[acp] => (3R)-3-Hydroxyoctanoyl-[acyl-carrier protein]. (3R)-3-Hydroxyoctanoyl-[acyl-carrier protein] + NADP+ <=> 3-Oxooctanoyl-[acp] + NADPH + H+ (R04536, EC 1.1.1.100, 2.3.1.-). Catalysed by 3-oxoacyl-[acyl-carrier protein] reductase: AM609_09355; fatty acid synthase, bacteria type: AM609_06765.
(11) (3R)-3-Hydroxyoctanoyl-[acyl-carrier protein] => trans-Oct-2-enoyl-[acp]. (3R)-3-Hydroxyoctanoyl-[acyl-carrier protein] <=> trans-Oct-2-enoyl-[acp] + H2O (R04537, EC 2.3.1.-). Catalysed by fatty acid synthase, bacteria type: AM609_06765.
(12) trans-Oct-2-enoyl-[acp] => Octanoyl-[acp]. Octanoyl-[acp] + NAD+ <=> trans-Oct-2-enoyl-[acp] + NADH + H+ (R04958, EC 2.3.1.-). Catalysed by fatty acid synthase, bacteria type: AM609_06765.
(13) Octanoyl-[acp] + Malonyl-[acyl-carrier protein] => 3-Oxodecanoyl-[acp]. Octanoyl-[acp] + Malonyl-[acyl-carrier protein] <=> 3-Oxodecanoyl-[acp] + CO2 + Acyl-carrier protein (R04960, EC 2.3.1.179, 2.3.1.-). Catalysed by 3-oxoacyl-[acyl-carrier-protein] synthase II: AM609_07520; fatty acid synthase, bacteria type: AM609_06765.
(14) 3-Oxodecanoyl-[acp] => (3R)-3-Hydroxydecanoyl-[acyl-carrier protein]. (3R)-3-Hydroxydecanoyl-[acyl-carrier protein] + NADP+ <=> 3-Oxodecanoyl-[acp] + NADPH (R04534, EC 1.1.1.100, 2.3.1.-). Catalysed by 3-oxoacyl-[acyl-carrier protein] reductase: AM609_09355; fatty acid synthase, bacteria type: AM609_06765.
(15) (3R)-3-Hydroxydecanoyl-[acyl-carrier protein] => trans-Dec-2-enoyl-[acp]. (3R)-3-Hydroxydecanoyl-[acyl-carrier protein] <=> trans-Dec-2-enoyl-[acp] + H2O (R04535, EC 2.3.1.-). Catalysed by fatty acid synthase, bacteria type: AM609_06765.
(16) trans-Dec-2-enoyl-[acp] => Decanoyl-[acp]. Decanoyl-[acp] + NAD+ <=> trans-Dec-2-enoyl-[acp] + NADH + H+ (R04961, EC 2.3.1.-). Catalysed by fatty acid synthase, bacteria type: AM609_06765.
(17) Decanoyl-[acp] + Malonyl-[acyl-carrier protein] => 3-Oxododecanoyl-[acp]. Decanoyl-[acp] + Malonyl-[acyl-carrier protein] <=> 3-Oxododecanoyl-[acp] + CO2 + Acyl-carrier protein (R04963, EC 2.3.1.179, 2.3.1.-). Catalysed by 3-oxoacyl-[acyl-carrier-protein] synthase II: AM609_07520; fatty acid synthase, bacteria type: AM609_06765.
(18) 3-Oxododecanoyl-[acp] => (3R)-3-Hydroxydodecanoyl-[acyl-carrier protein]. (3R)-3-Hydroxydodecanoyl-[acyl-carrier protein] + NADP+ <=> 3-Oxododecanoyl-[acp] + NADPH + H+ (R04964, EC 1.1.1.100, 2.3.1.-). Catalysed by 3-oxoacyl-[acyl-carrier protein] reductase: AM609_09355; fatty acid synthase, bacteria type: AM609_06765.
(19) (3R)-3-Hydroxydodecanoyl-[acyl-carrier protein] => trans-Dodec-2-enoyl-[acp]. (3R)-3-Hydroxydodecanoyl-[acyl-carrier protein] <=> trans-Dodec-2-enoyl-[acp] + H2O (R04965, EC 2.3.1.-). Catalysed by fatty acid synthase, bacteria type: AM609_06765.
(20) trans-Dodec-2-enoyl-[acp] => Dodecanoyl-[acyl-carrier protein]. Dodecanoyl-[acyl-carrier protein] + NAD+ <=> trans-Dodec-2-enoyl-[acp] + NADH + H+ (R04724, EC 2.3.1.-). Catalysed by fatty acid synthase, bacteria type: AM609_06765.
(21) Dodecanoyl-[acyl-carrier protein] + Malonyl-[acyl-carrier protein] => 3-Oxotetradecanoyl-[acp]. Dodecanoyl-[acyl-carrier protein] + Malonyl-[acyl-carrier protein] <=> 3-Oxotetradecanoyl-[acp] + CO2 + Acyl-carrier protein (R04726, EC 2.3.1.179, 2.3.1.-). Catalysed by 3-oxoacyl-[acyl-carrier-protein] synthase II: AM609_07520; fatty acid synthase, bacteria type: AM609_06765.
(22) 3-Oxotetradecanoyl-[acp] => (3R)-3-Hydroxytetradecanoyl-[acyl-carrier protein]. (3R)-3-Hydroxytetradecanoyl-[acyl-carrier protein] + NADP+ <=> 3-Oxotetradecanoyl-[acp] + NADPH + H+ (R04566, EC 1.1.1.100, 2.3.1.-). Catalysed by 3-oxoacyl-[acyl-carrier protein] reductase: AM609_09355; fatty acid synthase, bacteria type: AM609_06765.
(23) (3R)-3-Hydroxytetradecanoyl-[acyl-carrier protein] => trans-Tetradec-2-enoyl-[acp]. (3R)-3-Hydroxytetradecanoyl-[acyl-carrier protein] <=> trans-Tetradec-2-enoyl-[acp] + H2O (R04568, EC 2.3.1.-). Catalysed by fatty acid synthase, bacteria type: AM609_06765.
(24) trans-Tetradec-2-enoyl-[acp] => Tetradecanoyl-[acp]. Tetradecanoyl-[acp] + NAD+ <=> trans-Tetradec-2-enoyl-[acp] + NADH + H+ (R04966, EC 2.3.1.-). Catalysed by fatty acid synthase, bacteria type: AM609_06765.
(25) Tetradecanoyl-[acp] + Malonyl-[acyl-carrier protein] => 3-Oxohexadecanoyl-[acp]. Tetradecanoyl-[acp] + Malonyl-[acyl-carrier protein] <=> 3-Oxohexadecanoyl-[acp] + CO2 + Acyl-carrier protein (R04968, EC 2.3.1.179, 2.3.1.-). Catalysed by 3-oxoacyl-[acyl-carrier-protein] synthase II: AM609_07520; fatty acid synthase, bacteria type: AM609_06765.
(26) 3-Oxohexadecanoyl-[acp] => (3R)-3-Hydroxypalmitoyl-[acyl-carrier protein]. (3R)-3-Hydroxypalmitoyl-[acyl-carrier protein] + NADP+ <=> 3-Oxohexadecanoyl-[acp] + NADPH + H+ (R04543, EC 1.1.1.100, 2.3.1.-). Catalysed by 3-oxoacyl-[acyl-carrier protein] reductase: AM609_09355; fatty acid synthase, bacteria type: AM609_06765.
(27) (3R)-3-Hydroxypalmitoyl-[acyl-carrier protein] => trans-Hexadec-2-enoyl-[acp]. (3R)-3-Hydroxypalmitoyl-[acyl-carrier protein] <=> trans-Hexadec-2-enoyl-[acp] + H2O (R04544, EC 2.3.1.-). Catalysed by fatty acid synthase, bacteria type: AM609_06765.
(28) trans-Hexadec-2-enoyl-[acp] => Hexadecanoyl-[acp]. Hexadecanoyl-[acp] + NAD+ <=> trans-Hexadec-2-enoyl-[acp] + NADH + H+ (R04969, EC 2.3.1.-). Catalysed by fatty acid synthase, bacteria type: AM609_06765.

Reaction sequence 2
(1) Acetyl-CoA => Malonyl-CoA. ATP + Acetyl-CoA + HCO3- <=> ADP + Orthophosphate + Malonyl-CoA (R00742, EC 6.4.1.2). Catalysed by acetyl-CoA/propionyl-CoA/long-chain acyl-CoA carboxylase, biotin carboxylase, biotin carboxyl carrier protein: AM609_06775.
(2) Malonyl-CoA => Malonyl-[acyl-carrier protein]. Malonyl-CoA + Acyl-carrier protein <=> CoA + Malonyl-[acyl-carrier protein] (R01626, EC 2.3.1.-). Catalysed by fatty acid synthase, bacteria type: AM609_06765.
(3) From the substrate of step 1: Acetyl-CoA => Acetyl-[acyl-carrier protein]. Acetyl-CoA + Acyl-carrier protein <=> CoA + Acetyl-[acyl-carrier protein] (R01624, EC 2.3.1.-). Catalysed by fatty acid synthase, bacteria type: AM609_06765.
(4) Acetyl-[acyl-carrier protein] + Malonyl-[acyl-carrier protein] => Acetoacetyl-[acp]. Reaction R04355 (AM609_07520, AM609_06765), as in step 1 of reaction sequence 1.

Further reactions
Hexadecanoic acid => Palmitoyl-CoA. ATP + Hexadecanoic acid + CoA <=> AMP + Palmitoyl-CoA + Diphosphate (R01280, EC 6.2.1.3). Catalysed by long-chain-fatty-acid---CoA ligase: AM609_03780, AM609_03785, AM609_08535, AM609_08540.
Hexadecanoyl-[acp] => 3-Oxostearoyl-[acp]. Hexadecanoyl-[acp] + Malonyl-[acyl-carrier protein] <=> 3-Oxostearoyl-[acp] + Acyl-carrier protein + CO2 (R07762, EC 2.3.1.179, 2.3.1.-). Catalysed by 3-oxoacyl-[acyl-carrier-protein] synthase II: AM609_07520; fatty acid synthase, bacteria type: AM609_06765.
3-Oxostearoyl-[acp] => (3R)-3-Hydroxyoctadecanoyl-[acyl-carrier protein]. 3-Oxostearoyl-[acp] + NADPH + H+ <=> (3R)-3-Hydroxyoctadecanoyl-[acyl-carrier protein] + NADP+ (R07763, EC 1.1.1.100, 2.3.1.-). Catalysed by 3-oxoacyl-[acyl-carrier protein] reductase: AM609_09355; fatty acid synthase, bacteria type: AM609_06765.
(3R)-3-Hydroxyoctadecanoyl-[acyl-carrier protein] => (2E)-Octadecenoyl-[acp]. (3R)-3-Hydroxyoctadecanoyl-[acyl-carrier protein] <=> (2E)-Octadecenoyl-[acp] + H2O (R07764, EC 2.3.1.-). Catalysed by fatty acid synthase, bacteria type: AM609_06765.
(2E)-Octadecenoyl-[acp] => Octadecanoyl-[acyl-carrier protein]. (2E)-Octadecenoyl-[acp] + NADH + H+ <=> Octadecanoyl-[acyl-carrier protein] + NAD+ (R07765, EC 2.3.1.-). Catalysed by fatty acid synthase, bacteria type: AM609_06765.
Hexadecanoyl-[acp] => Palmitoyl-CoA. Hexadecanoyl-[acp] + CoA <=> Palmitoyl-CoA + Acyl-carrier protein (R10700, EC 2.3.1.-). Catalysed by fatty acid synthase, bacteria type: AM609_06765.

This pathway is Fatty acid metabolism - Actinomyces sp. oral taxon 414.
KEGG pathway acq01212
Class: Pathway map

Modules complete in this genome
beta-Oxidation, acyl-CoA synthesis (M00086)
Fatty acid biosynthesis, elongation (M00083)
